One subsystem of Malus_domestica_SEED_model (dengxiao01/model_contorl), a genome-scale metabolic model of Malus domestica: 12 reactions and 18 genes.
The model file names no subsystems; reactions are grouped by the subsystem or pathway that their identifiers have in BiGG, VMH, KEGG or MetaCyc, so a group may be only a fragment of its pathway.

1. (3R)-3-hydroxypalmitoyl-[acyl-carrier protein] hydro-lyase (hexadec-2-enoyl-[acyl-carrier protein]-forming), EC 4.2.1.61
   O-(S-3R-hydroxyhexadecanoylpantetheine-4'-phosphoryl)-L-serine residue <-> H2O + H+ + (2E)-Hexadecenoyl-[acp]  (stroma_0)
   Genes: MDP0000606549 or MDP0000299718 or MDP0000232809 or MDP0000157497

2. trans hexadecenoyl acp reductase d0, EC 1.3.1.9
   NADH + H+ + (2E)-Hexadecenoyl-[acp] <-> NAD + Palmitoyl-ACP  (stroma_0)
   Genes: MDP0000350866 or MDP0000234133 or MDP0000207724 or MDP0000160972 or MDP0000327231

3. fatty-acyl-ACP hydrolase, EC 3.1.2.14
   H2O + Palmitoyl-ACP <-> Palmitate + ACP  (stroma_0)
   Genes: MDP0000298759 or MDP0000951278 or MDP0000294705

4. 3-oxo-palmitoyl-[acyl-carrier protein] synthase, EC 2.3.1.41
   Malonyl-acyl-carrierprotein- + Myristoyl-ACP <-> CO2 + 3-oxohexadecanoyl-acp + ACP  (stroma_0)
   Genes: MDP0000250127 or MDP0000189976 or MDP0000074417

5. 3-oxo-palmitoyl-[acyl-carrier protein] reductase, EC 1.1.1.100
   NADP + O-(S-3R-hydroxyhexadecanoylpantetheine-4'-phosphoryl)-L-serine residue <-> NADPH + H+ + 3-oxohexadecanoyl-acp  (stroma_0)
   Genes: MDP0000294430 or MDP0000171200

6. 3-oxo-stearoyl-[acyl-carrier protein] synthase, EC 2.3.1.41
   2 H+ + Malonyl-CoA + Palmitoyl-ACP <-> CoA + CO2 + 3-Oxostearoyl-[acp]  (stroma_0)
   Genes: (MDP0000250127 or MDP0000189976 or MDP0000074417) or MDP0000157048

7. beta hydroxydecanoyl thioester dehydrase d0, EC 4.2.1.60
   (R)-3-Hydroxydecanoyl-[acyl-carrier protein] <-> H2O + O-(S-2E-decenoylpantetheine-4'-phosphoryl)-L-serine residue  (stroma_0)
   Genes: MDP0000606549 or MDP0000299718 or MDP0000232809 or MDP0000157497

8. trans-delta2-decenoyl-[acp]-reductase, EC 1.3.1.9
   NAD + Decanoyl-ACP <-> NADH + H+ + O-(S-2E-decenoylpantetheine-4'-phosphoryl)-L-serine residue  (stroma_0)
   Genes: MDP0000350866 or MDP0000234133 or MDP0000207724 or MDP0000160972 or MDP0000327231

9. acetoacetyl-[acyl-carrier protein] reductase, EC 1.1.1.100
   NADPH + H+ + Acetoacetyl-ACP <-> NADP + Beta-3-hydroxybutyryl-ACPs  (stroma_0)
   Genes: MDP0000294430 or MDP0000171200

10. 3-oxo-octanoyl-[acyl-carrier protein] reductase, EC 1.1.1.100
   NADP + 3-Hydroxy-octanoyl-ACPs <-> NADPH + H+ + 3-oxooctanoyl-acp  (stroma_0)
   Genes: MDP0000294430 or MDP0000171200

11. crotonyl-[acp] reductase, EC 1.3.1.9
   NADH + H+ + Crotonyl-ACPs <-> NAD + Butyryl-ACP  (stroma_0)
   Genes: MDP0000350866 or MDP0000234133 or MDP0000207724 or MDP0000160972 or MDP0000327231

12. trans tetradec 2 enoyl acp reductase d0, EC 1.3.1.9
   NAD + Myristoyl-ACP <-> NADH + 2 H+ + (2E)-Tetradecenoyl-[acp]  (stroma_0)
   Genes: MDP0000350866 or MDP0000234133 or MDP0000207724 or MDP0000160972 or MDP0000327231

Subsystem: superpathway of fatty acid biosynthesis II (plant)